One subsystem of SRR9275057.asm1 (Gibbons-Lab/2021_microbiome_course_data), a genome-scale metabolic model of an organism or community that the file does not name: 13 reactions and 17 genes.
The model file names no subsystems; reactions are grouped by the subsystem or pathway that their identifiers have in BiGG, VMH, KEGG or MetaCyc, so a group may be only a fragment of its pathway.

- (S)-2-Hydroxyglutarate + Nicotinamide adenine dinucleotide ⇌ 2-Oxoglutarate + H+ + Nicotinamide adenine dinucleotide - reduced in the cytosol. (S)-alpha-hydroxyglutarate dehydrogenase (EC 1.1.1.272, 1.1.1.399), encoded by k141_160_15. MetaNetX MNXR95630.
- Nicotinamide adenine dinucleotide phosphate + D-Serine ⇌ 2-Aminomalonate semialdehyde + H+ + Nicotinamide adenine dinucleotide phosphate - reduced in the cytosol. D-serine dehydrogenase, encoded by k141_114_15. Rhea 30107, 30108; MetaNetX MNXR97797.
- Nicotinamide adenine dinucleotide phosphate + L-Serine ⇌ 2-Aminomalonate semialdehyde + H+ + Nicotinamide adenine dinucleotide phosphate - reduced in the cytosol. L-serine dehydrogenase (EC 1.1.1.276), encoded by k141_114_15. Rhea 21596, 21597; KEGG R06126; MetaNetX MNXR101242.
- ATP + (R)-Glycerate → D-Glycerate 2-phosphate + ADP + H+ in the cytosol. Glycerate kinase (EC 2.7.1.165, 2.7.1.31), encoded by k141_16_1. Rhea 27377, 27378; KEGG R08572; MetaNetX MNXR100329.
- L-Aspartate 4-semialdehyde + H+ + Nicotinamide adenine dinucleotide - reduced → L-Homoserine + Nicotinamide adenine dinucleotide in the cytosol. Homoserine dehydrogenase  NADH   irreversible (EC 1.1.1.3), encoded by k141_151_25. Rhea 15757, 15758; KEGG R01773; MetaNetX MNXR100735.
- 3-Phospho-D-glycerate + Nicotinamide adenine dinucleotide → 3-Phosphohydroxypyruvate + H+ + Nicotinamide adenine dinucleotide - reduced in the cytosol. Phosphoglycerate dehydrogenase (EC 1.1.1.95), encoded by k141_114_28 or k141_160_15 or k141_21_58 or k141_70_87. Rhea 12641, 12642; KEGG R01513; MetaNetX MNXR102527.
- 3-Phosphohydroxypyruvate + L-Glutamate → 2-Oxoglutarate + O-Phospho-L-serine in the cytosol. Phosphoserine transaminase (EC 2.6.1.52), encoded by k141_123_11 or k141_21_59. Rhea 14329, 14330; KEGG R04173; MetaNetX MNXR103225.
- H2O + O-Phospho-L-serine → Phosphate + L-Serine in the cytosol. Phosphoserine phosphatase (L-serine) (EC 3.1.3.3), encoded by k141_44_36. Rhea 21208, 21209; KEGG R00582; MetaNetX MNXR103260.
- L-Serine + 5,6,7,8-Tetrahydrofolate ⇌ Glycine + H2O + 5,10-Methylenetetrahydrofolate in the cytosol. Glycine hydroxymethyltransferase, reversible (EC 2.1.2.1), encoded by k141_106_49. Rhea 15481, 15482; KEGG R00945; MetaNetX MNXR100142.
- Acetyl-CoA + Glycine ⇌ L-2-Amino-3-oxobutanoate + Coenzyme A in the cytosol. Glycine C-acetyltransferase (EC 2.3.1.29, 2.3.1.37), encoded by k141_70_12. Rhea 20736, 20737; KEGG R00371; MetaNetX MNXR100313.
- L-Serine → Ammonium + Pyruvate in the cytosol. L-serine deaminase (EC 4.3.1.15, 4.3.1.17, 4.3.1.19), encoded by k141_101_8 or k141_160_33. Rhea 19169, 19170; KEGG R00220, R00223; MetaNetX MNXR104339.
- D-Serine → Ammonium + Pyruvate in the cytosol. D-serine deaminase (EC 4.3.1.18), encoded by k141_101_8. Rhea 13977, 13978; KEGG R00221; MetaNetX MNXR104338.
- Nicotinamide adenine dinucleotide + L-Threonine → L-2-Amino-3-oxobutanoate + H+ + Nicotinamide adenine dinucleotide - reduced in the cytosol. L-threonine dehydrogenase (EC 1.1.1.103), encoded by k141_111_2 or k141_70_13 or k141_99_2. Rhea 13161, 13162; KEGG R01465; MetaNetX MNXR103402.

Genes: k141_160_15, k141_114_15, k141_106_49, k141_70_12, k141_16_1, k141_151_25, k141_114_28, k141_21_58, k141_70_87, k141_123_11, k141_21_59, k141_44_36, k141_101_8, k141_160_33, k141_111_2, k141_70_13, k141_99_2

Subsystem: Glycine and Serine Metabolism